One subsystem of Caccosoma_faecigallinarum_corn_gapFilled_adapted (ParkinsonLab/Chicken_microbiome), a genome-scale metabolic model of an organism or community that the file does not name: 7 reactions and 4 genes.

reaction | equation | compartment | EC | gene rule | PMID
Ethanol:NADP+ oxidoreductase | NADP + Ethanol <-> H+ + Acetaldehyde + NADPH | cytosol | 1.1.1.2 | k141_217_19569_18496 | -
Glycerol:NADP+ oxidoreductase | NADP + Glycerol <-> H+ + NADPH + D-Glyceraldehyde | cytosol | 1.1.1.2 | k141_131_6633_5851 or k141_217_19569_18496 | -
butanal:NAD+ oxidoreductase (CoA-acylating) | NAD + CoA + Butanal <-> H+ + NADH + Butyryl-CoA | cytosol | 1.2.1.57 | k141_190_27145_24548 | -
butanal:NADP+ oxidoreductase (CoA-acylating) | NADP + CoA + Butanal <-> H+ + NADPH + Butyryl-CoA | cytosol | 1.2.1.57 | k141_190_27145_24548 | -
indole-3-ethanol:NADP+ oxidoreductase | NADP + Tryptophol <-> H+ + NADPH + Indoleacetaldehyde | cytosol | 1.1.1.2 | k141_217_19569_18496 | -
6-Hydroxyhexanoate:NADP+ oxidoreductase | NADP + 6-Hydroxyhexanoate <-> H+ + NADPH + 6-Oxohexanoate | cytosol | 1.1.1.2 | k141_217_19569_18496 | -
pyruvate ferredoxin oxidoreductase | H+ + CO2 + Acetyl-CoA + 2 Reducedferredoxin <-> Pyruvate + CoA + 2 Oxidizedferredoxin | cytosol | 1.2.7.1 | k141_141_23552_27070 | -

Genes: k141_217_19569_18496, k141_131_6633_5851, k141_190_27145_24548, k141_141_23552_27070

Subsystem: pyruvate fermentation to butanol I